iCN718 strain model 470.2669: Purine metabolism (De novo)
Organism: Acinetobacter baumannii strain 470.2669
14 reactions and 15 genes.

reaction | equation | compartment | EC | gene rule | PMID
Glutamine phosphoribosyldiphosphate amidotransferase | L-Glutamine + H2O + 5-Phospho-alpha-D-ribose 1-diphosphate => L-Glutamate + Diphosphate + 5-Phospho-beta-D-ribosylamine | cytosol | 2.4.2.14 | ABAYE1280 | -
Phosphoribosylamine---glycine ligase | ATP C10H12N5O13P3 + Glycine + 5-Phospho-beta-D-ribosylamine <=> ADP C10H12N5O10P2 + N1-(5-Phospho-D-ribosyl)glycinamide + 2 H+ + Phosphate | cytosol | 6.3.4.13 | ABAYE1366 | -
Phosphoribosylglycinamide formyltransferase | 10-Formyltetrahydrofolate + N1-(5-Phospho-D-ribosyl)glycinamide => N2-Formyl-N1-(5-phospho-D-ribosyl)glycinamide + H+ + 5,6,7,8-Tetrahydrofolate | cytosol | 2.1.2.2 | ABAYE0888 or ABAYE2179 | -
Phosphoribosylformylglycinamidine synthase | ATP C10H12N5O13P3 + N2-Formyl-N1-(5-phospho-D-ribosyl)glycinamide + L-Glutamine + H2O => ADP C10H12N5O10P2 + 2-(Formamido)-N1-(5-phospho-D-ribosyl)acetamidine + L-Glutamate + H+ + Phosphate | cytosol | 6.3.5.3 | ABAYE0912 | -
Phosphoribosylformylglycinamidine cyclo-ligase | ATP C10H12N5O13P3 + 2-(Formamido)-N1-(5-phospho-D-ribosyl)acetamidine => ADP C10H12N5O10P2 + 5-amino-1-(5-phospho-D-ribosyl)imidazole + Phosphate | cytosol | 6.3.3.1 | ABAYE0889 | -
Phosphoribosylaminoimidazole carboxylase  ATP dependent | 5-amino-1-(5-phospho-D-ribosyl)imidazole + ATP C10H12N5O13P3 + CO2 + H2O => 5-amino-1-(5-phospho-D-ribosyl)imidazole-4-carboxylate + ADP C10H12N5O10P2 + 2 H+ + Phosphate | cytosol | - | ABAYE3871 and ABAYE3872 | -
Phosphoribosylaminoimidazolesuccinocarboxamide synthase | 5-amino-1-(5-phospho-D-ribosyl)imidazole-4-carboxylate + L-Aspartate + ATP C10H12N5O13P3 <=> (S)-2-[5-Amino-1-(5-phospho-D-ribosyl)imidazole-4-carboxamido]succinate + ADP C10H12N5O10P2 + H+ + Phosphate | cytosol | 6.3.2.6 | ABAYE0056 | -
Adenylosuccinate lyase | (S)-2-[5-Amino-1-(5-phospho-D-ribosyl)imidazole-4-carboxamido]succinate <=> 5-Amino-1-(5-Phospho-D-ribosyl)imidazole-4-carboxamide + Fumarate | cytosol | 4.3.2.2 | ABAYE1039 | -
Phosphoribosylaminoimidazolecarboxamide formyltransferase | 10-Formyltetrahydrofolate + 5-Amino-1-(5-Phospho-D-ribosyl)imidazole-4-carboxamide <=> 5-Formamido-1-(5-phospho-D-ribosyl)imidazole-4-carboxamide + 5,6,7,8-Tetrahydrofolate | cytosol | 2.1.2.3 | ABAYE1367 | -
IMP cyclohydrolase | H2O + IMP <=> 5-Formamido-1-(5-phospho-D-ribosyl)imidazole-4-carboxamide | cytosol | 2.1.2.3, 3.5.4.10 | ABAYE1367 | -
Adenylsuccinate lyase | N6-(1,2-Dicarboxyethyl)-AMP <=> AMP C10H12N5O7P + Fumarate | cytosol | 4.3.2.2 | ABAYE1039 | -
Adenylosuccinate synthase | L-Aspartate + GTP C10H12N5O14P3 + IMP => N6-(1,2-Dicarboxyethyl)-AMP + GDP C10H12N5O11P2 + 2 H+ + Phosphate | cytosol | 6.3.4.4 | ABAYE2592 | -
IMP dehydrogenase | H2O + IMP + NAD+ => H+ + NADH + Xanthosine 5'-phosphate | cytosol | 1.1.1.205 | ABAYE0166 | -
GMP synthase | ATP C10H12N5O13P3 + L-Glutamine + H2O + Xanthosine 5'-phosphate => AMP C10H12N5O7P + L-Glutamate + GMP C10H12N5O8P + 2 H+ + Diphosphate | cytosol | 6.3.5.2 | ABAYE1456 or ABAYE3740 | -

Genes: ABAYE1280, ABAYE1366, ABAYE0888, ABAYE2179, ABAYE0912, ABAYE0889, ABAYE3871, ABAYE3872, ABAYE0056, ABAYE1039, ABAYE1367, ABAYE2592, ABAYE0166, ABAYE1456, ABAYE3740